# Histidine metabolism - Nonlabens sp. MIC269
KEGG pathway nom00340
Organism: Nonlabens sp. MIC269 (Prokaryotes > Bacteria > Bacteroidota > Nonlabens)
Derived from the reference map by orthology, which does not show that the pathway is active here.
Class: Metabolism > Amino acid metabolism

## Histidine biosynthesis, PRPP => histidine (module M00026, complete in this genome)
Step 1: 5-Phospho-alpha-D-ribose 1-diphosphate <=> 1-(5-Phospho-D-ribosyl)-ATP. 1-(5-Phospho-D-ribosyl)-ATP + Diphosphate <=> ATP + 5-Phospho-alpha-D-ribose 1-diphosphate (R01071, EC 2.4.2.17). Catalysed by ATP phosphoribosyltransferase: AAT17_04340.
Step 2: 1-(5-Phospho-D-ribosyl)-ATP => Phosphoribosyl-AMP. 1-(5-Phospho-D-ribosyl)-ATP + H2O <=> Phosphoribosyl-AMP + Diphosphate (R04035, EC 3.6.1.31). Catalysed by phosphoribosyl-AMP cyclohydrolase / phosphoribosyl-ATP pyrophosphohydrolase: AAT17_04375.
Step 3: Phosphoribosyl-AMP => 5-(5-Phospho-D-ribosylaminoformimino)-1-(5-phosphoribosyl)-imidazole-4-carboxamide. Phosphoribosyl-AMP + H2O <=> 5-(5-Phospho-D-ribosylaminoformimino)-1-(5-phosphoribosyl)-imidazole-4-carboxamide (R04037, EC 3.5.4.19). Catalysed by phosphoribosyl-AMP cyclohydrolase / phosphoribosyl-ATP pyrophosphohydrolase: AAT17_04375.
Step 4: 5-(5-Phospho-D-ribosylaminoformimino)-1-(5-phosphoribosyl)-imidazole-4-carboxamide <=> N-(5'-Phospho-D-1'-ribulosylformimino)-5-amino-1-(5''-phospho-D-ribosyl)-4-imidazolecarboxamide (R04640, EC 5.3.1.16). Catalysed by phosphoribosylformimino-5-aminoimidazole carboxamide ribotide isomerase: AAT17_04365.
Step 5: N-(5'-Phospho-D-1'-ribulosylformimino)-5-amino-1-(5''-phospho-D-ribosyl)-4-imidazolecarboxamide => D-erythro-1-(Imidazol-4-yl)glycerol 3-phosphate. N-(5'-Phospho-D-1'-ribulosylformimino)-5-amino-1-(5''-phospho-D-ribosyl)-4-imidazolecarboxamide + L-Glutamine <=> D-erythro-1-(Imidazol-4-yl)glycerol 3-phosphate + 1-(5'-Phosphoribosyl)-5-amino-4-imidazolecarboxamide + L-Glutamate (R04558, EC 4.3.2.10). Catalysed by imidazole glycerol-phosphate synthase subunit HisF: AAT17_04370; imidazole glycerol-phosphate synthase subunit HisH: AAT17_04360.
Step 6: D-erythro-1-(Imidazol-4-yl)glycerol 3-phosphate => 3-(Imidazol-4-yl)-2-oxopropyl phosphate. D-erythro-1-(Imidazol-4-yl)glycerol 3-phosphate <=> 3-(Imidazol-4-yl)-2-oxopropyl phosphate + H2O (R03457, EC 4.2.1.19). Catalysed by imidazoleglycerol-phosphate dehydratase / histidinol-phosphatase: AAT17_04355.
Step 7: 3-(Imidazol-4-yl)-2-oxopropyl phosphate <=> L-Histidinol phosphate. L-Histidinol phosphate + 2-Oxoglutarate <=> 3-(Imidazol-4-yl)-2-oxopropyl phosphate + L-Glutamate (R03243, EC 2.6.1.9). Catalysed by histidinol-phosphate aminotransferase: AAT17_04350.
Step 8: L-Histidinol phosphate => L-Histidinol. L-Histidinol phosphate + H2O <=> L-Histidinol + Orthophosphate (R03013, EC 3.1.3.15). Catalysed by imidazoleglycerol-phosphate dehydratase / histidinol-phosphatase: AAT17_04355.
Step 9: L-Histidinol => L-Histidinal. L-Histidinol + NAD+ <=> L-Histidinal + NADH + H+ (R03012, EC 1.1.1.23). Catalysed by histidinol dehydrogenase: AAT17_04345.
Step 10: L-Histidinal => L-Histidine. L-Histidinal + H2O + NAD+ <=> L-Histidine + NADH + H+ (R01163, EC 1.1.1.23). Catalysed by histidinol dehydrogenase: AAT17_04345.

## Histidine degradation, histidine => N-formiminoglutamate => glutamate (module M00045, complete in this genome)
Step 1: L-Histidine => Urocanate. L-Histidine <=> Urocanate + Ammonia (R01168, EC 4.3.1.3). Catalysed by histidine ammonia-lyase: AAT17_12400.
Step 2: Urocanate => 4-Imidazolone-5-propanoate. 4-Imidazolone-5-propanoate <=> Urocanate + H2O (R02914, EC 4.2.1.49). Catalysed by urocanate hydratase: AAT17_10580.
Step 3: 4-Imidazolone-5-propanoate => N-Formimino-L-glutamate. 4-Imidazolone-5-propanoate + H2O <=> N-Formimino-L-glutamate (R02288, EC 3.5.2.7). Catalysed by imidazolonepropionase: AAT17_03030.
Step 4: N-Formimino-L-glutamate => N-Formyl-L-glutamate. Reaction R02286. No gene is listed for this step.
Step 5: N-Formyl-L-glutamate => L-Glutamate. Reaction R00525. No gene is listed for this step.
  Alternative to steps 4-5: N-Formimino-L-glutamate => L-Glutamate. N-Formimino-L-glutamate + H2O <=> L-Glutamate + Formamide (R02285, EC 3.5.3.8). Catalysed by formiminoglutamase: AAT17_03025.

## Further reactions
  L-Histidine => Hercynine. L-Histidine + 3 S-Adenosyl-L-methionine + H+ <=> Hercynine + 3 S-Adenosyl-L-homocysteine (R01169, EC 2.1.1.44). Catalysed by L-histidine Nalpha-methyltransferase: AAT17_05470.
  Imidazole-4-acetaldehyde => Imidazole-4-acetate. Imidazole-4-acetaldehyde + NAD+ + H2O <=> Imidazole-4-acetate + NADH + H+ (R04065, EC 1.2.1.3). Catalysed by aldehyde dehydrogenase (NAD+): AAT17_00485, AAT17_04780.

## Modules complete in this genome
  Histidine biosynthesis, PRPP => histidine (M00026)
  Histidine degradation, histidine => N-formiminoglutamate => glutamate (M00045)
